One subsystem of P1_G9 (Mvgnu/glyclact), a genome-scale metabolic model of an organism or community that the file does not name: 4 reactions and 6 genes.
The model file names no subsystems; reactions are grouped by the subsystem or pathway that their identifiers have in BiGG, VMH, KEGG or MetaCyc, so a group may be only a fragment of its pathway.

- Cellobiose [extracellular space] + 2 H+ [cytosol] + Phosphoenolpyruvate [cytosol] → Cellobiose 6 phosphate C12H21O14P [cytosol] + Pyruvate [cytosol]. CELLBpts_2, encoded by IAELPNJJ_03066 or IAELPNJJ_03211 or IAELPNJJ_04761.
- Alpha D-glucose [extracellular space] + Phosphoenolpyruvate [cytosol] → Alpha-D-glucose 6 phosphate [cytosol] + Pyruvate [cytosol]. GLCADpts, encoded by IAELPNJJ_03662.
- Phosphoenolpyruvate [cytosol] + D-Sorbitol [extracellular space] → Pyruvate [cytosol] + D-Sorbitol 6-phosphate [cytosol]. D-sorbitol transport via PEP:Pyr PTS, encoded by IAELPNJJ_01794 or IAELPNJJ_04082.
- H2O [cytosol] + Phosphoenolpyruvate [cytosol] + UDP-N-acetyl-3-O-(1-carboxyvinyl)-D-glucosamine [extracellular space] → 3 H+ [cytosol] + Phosphate [cytosol] + Pyruvate [cytosol] + UDP-N-acetyl-3-O-(1-carboxyvinyl)-D-glucosamine [cytosol]. UACCpts, no gene assigned.

Genes: IAELPNJJ_03066, IAELPNJJ_03211, IAELPNJJ_04761, IAELPNJJ_03662, IAELPNJJ_01794, IAELPNJJ_04082

Subsystem: PEP-dependent transporter